Glyoxylate and dicarboxylate metabolism - Rhodopseudomonas sp. P2A-2r
KEGG pathway rhor00630
Organism: Rhodopseudomonas sp. P2A-2r (Prokaryotes > Bacteria > Alphaproteobacteria > Rhodopseudomonas)
Projected from a reference pathway through KEGG orthologs, so not all of it need apply to this organism.
Only part of this genome's gene assignments is listed here.
Class: Metabolism > Carbohydrate metabolism

[Photorespiration (module M00532, partly present)]
Step 1: D-Ribulose 1,5-bisphosphate => 2-Phosphoglycolate + 3-Phospho-D-glycerate. D-Ribulose 1,5-bisphosphate + Oxygen <=> 3-Phospho-D-glycerate + 2-Phosphoglycolate (R03140, EC 4.1.1.39). Catalysed by ribulose-bisphosphate carboxylase small chain: ONR75_07660.
Step 2: 2-Phosphoglycolate => Glycolate. 2-Phosphoglycolate + H2O <=> Glycolate + Orthophosphate (R01334, EC 3.1.3.18). Catalysed by phosphoglycolate phosphatase: ONR75_21245, ONR75_23500.
Step 3: Glycolate + Oxygen <=> Glyoxylate + Hydrogen peroxide (R00475, EC 1.1.3.15). Catalysed by glycolate dehydrogenase FAD-linked subunit: ONR75_26560; glycolate dehydrogenase FAD-binding subunit: ONR75_26555; glycolate dehydrogenase iron-sulfur subunit: glcF (ONR75_26550).
Step 4: Hydrogen peroxide => Oxygen. 2 Hydrogen peroxide <=> Oxygen + 2 H2O (R00009, EC 1.11.1.6). Catalysed by catalase: ONR75_28640.
Step 5: From the product of step 3: Glyoxylate + L-Glutamate => 2-Oxoglutarate + Glycine. Glycine + 2-Oxoglutarate <=> Glyoxylate + L-Glutamate (R00372, EC 2.6.1.44). Catalysed by alanine-glyoxylate transaminase / serine-glyoxylate transaminase / serine-pyruvate transaminase: ONR75_01750, ONR75_25375.
- Alternative to step 5: Glyoxylate => Glycine. L-Alanine + Glyoxylate <=> Pyruvate + Glycine (R00369, EC 2.6.1.44). Catalysed by alanine-glyoxylate transaminase / serine-glyoxylate transaminase / serine-pyruvate transaminase: ONR75_01750, ONR75_25375.
Step 6: Glycine => L-Serine. 5,10-Methylenetetrahydrofolate + Glycine + H2O <=> Tetrahydrofolate + L-Serine (R00945, EC 2.1.2.1). Catalysed by glycine hydroxymethyltransferase: ONR75_15530.
Step 7: L-Serine + Glyoxylate <=> Hydroxypyruvate + Glycine (R00588, EC 2.6.1.45). Catalysed by alanine-glyoxylate transaminase / serine-glyoxylate transaminase / serine-pyruvate transaminase: ONR75_01750, ONR75_25375.
Step 8: Hydroxypyruvate => D-Glycerate. D-Glycerate + NAD+ <=> Hydroxypyruvate + NADH + H+ (R01388, EC 1.1.1.26, 1.1.1.81). Catalysed by glyoxylate reductase: ONR75_00615; glyoxylate/hydroxypyruvate reductase: ONR75_12805. Alternatively: D-Glycerate + NADP+ <=> Hydroxypyruvate + NADPH + H+ (R01392, EC 1.1.1.79, 1.1.1.81). Catalysed by glyoxylate/hydroxypyruvate reductase: ONR75_12805.
Step 9: D-Glycerate => 3-Phospho-D-glycerate. Reaction R01514.
Step 10: From the product of step 7: Glycine => Ammonia. Glycine + Tetrahydrofolate + NAD+ <=> 5,10-Methylenetetrahydrofolate + Ammonia + CO2 + NADH + H+ (R01221, EC 1.4.1.27). Catalysed by glycine cleavage system P protein (glycine dehydrogenase): gcvP (ONR75_12615); dihydrolipoyl dehydrogenase: lpdA (ONR75_02480), lpdA (ONR75_19335); glycine cleavage system T protein (aminomethyltransferase): gcvT (ONR75_12625); glycine cleavage system H protein: gcvH (ONR75_12620).

[Glyoxylate cycle (module M00012, partly present)]
Step 1: Acetyl-CoA + Oxaloacetate <=> Citrate. Citrate + CoA <=> Acetyl-CoA + H2O + Oxaloacetate (R00351, EC 2.3.3.1). Catalysed by citrate synthase: gltA (ONR75_19670).
Step 2: Citrate <=> cis-Aconitate. Reaction R01325.
Step 3: cis-Aconitate <=> Isocitrate. Reaction R01900.
Step 4: Isocitrate => Glyoxylate. Isocitrate <=> Succinate + Glyoxylate (R00479, EC 4.1.3.1). Catalysed by isocitrate/methylisocitrate lyase: ONR75_29600.
Step 5: Acetyl-CoA + Glyoxylate <=> (S)-Malate. (S)-Malate + CoA <=> Acetyl-CoA + H2O + Glyoxylate (R00472, EC 2.3.3.9). Catalysed by malate synthase: ONR75_27205.
Step 6: (S)-Malate <=> Oxaloacetate. (S)-Malate + NAD+ <=> Oxaloacetate + NADH + H+ (R00342, EC 1.1.1.37). Catalysed by malate dehydrogenase: mdh (ONR75_02430).

[Propanoyl-CoA metabolism, propanoyl-CoA => succinyl-CoA (module M00741, partly present)]
Step 1: Propanoyl-CoA => (S)-Methylmalonyl-CoA. ATP + Propanoyl-CoA + HCO3- <=> ADP + Orthophosphate + (S)-Methylmalonyl-CoA (R01859, EC 6.4.1.3). Catalysed by propionyl-CoA carboxylase beta subunit: ONR75_14410.
Step 2: (S)-Methylmalonyl-CoA => (R)-Methylmalonyl-CoA. (R)-Methylmalonyl-CoA <=> (S)-Methylmalonyl-CoA (R02765, EC 5.1.99.1). Catalysed by methylmalonyl-CoA/ethylmalonyl-CoA epimerase: mce (ONR75_19820).
Step 3: (R)-Methylmalonyl-CoA <=> Succinyl-CoA (R00833, EC 5.4.99.2). Catalysed by methylmalonyl-CoA mutase: ONR75_22600.

[Further reactions]
- Acetyl-CoA => Acetoacetyl-CoA. 2 Acetyl-CoA <=> CoA + Acetoacetyl-CoA (R00238, EC 2.3.1.9). Catalysed by acetyl-CoA C-acetyltransferase: ONR75_14495, ONR75_20885, ONR75_23705, ONR75_23805, ONR75_25985, ONR75_29705, ONR75_31650.
- Acetoacetyl-CoA => (R)-3-Hydroxybutanoyl-CoA. (R)-3-Hydroxybutanoyl-CoA + NADP+ <=> Acetoacetyl-CoA + NADPH + H+ (R01977, EC 1.1.1.36). Catalysed by acetoacetyl-CoA reductase: phbB (ONR75_31260).
- (2S)-Ethylmalonyl-CoA <=> (2R)-Ethylmalonyl-CoA (R09979, EC 5.1.99.1). Catalysed by methylmalonyl-CoA/ethylmalonyl-CoA epimerase: mce.
- Oxalate => Formate. Oxalate <=> Formate + CO2 (R00522, EC 4.1.1.2). Catalysed by oxalate decarboxylase: ONR75_23925.
- Formate <=> CO2. Formate + NAD+ <=> H+ + CO2 + NADH (R00519, EC 1.17.1.9). Catalysed by formate dehydrogenase major subunit: fdhF (ONR75_11460), fdhF (ONR75_29960); formate dehydrogenase subunit delta: ONR75_29950; formate dehydrogenase beta subunit: ONR75_11455.
- Oxalyl-CoA => Formyl-CoA. Oxalyl-CoA <=> Formyl-CoA + CO2 (R01908, EC 4.1.1.8). Catalysed by oxalyl-CoA decarboxylase: oxc (ONR75_21665).
- Formyl-CoA => Oxalyl-CoA + Formate. Formyl-CoA + Oxalate <=> Formate + Oxalyl-CoA (R07290, EC 2.8.3.16). Catalysed by formyl-CoA transferase: frc (ONR75_21670).
- Glycolate <=> Glyoxylate. Glycolate + NADP+ <=> Glyoxylate + NADPH + H+ (R00465, EC 1.1.1.79). Catalysed by glyoxylate/hydroxypyruvate reductase: ONR75_12805.
- Glycolate => Glyoxylate. Glycolate + Acceptor <=> Glyoxylate + Reduced acceptor (R00476, EC 1.1.99.14). Catalysed by glycolate dehydrogenase FAD-linked subunit: ONR75_26560; glycolate dehydrogenase FAD-binding subunit: ONR75_26555; glycolate dehydrogenase iron-sulfur subunit: glcF.
- Glycolate <=> Glyoxylate. Glycolate + NAD+ <=> Glyoxylate + NADH + H+ (R00717, EC 1.1.1.26). Catalysed by glyoxylate reductase: ONR75_00615.
- L-Glutamate => L-Glutamine. ATP + L-Glutamate + Ammonia <=> ADP + Orthophosphate + L-Glutamine (R00253, EC 6.3.1.2). Catalysed by glutamine synthetase: ONR75_09170, glnA (ONR75_16210), ONR75_16990.
- D-Glycerate => 2-Phospho-D-glycerate. D-Glycerate + ATP <=> 2-Phospho-D-glycerate + ADP (R08572, EC 2.7.1.165). Catalysed by glycerate 2-kinase: ONR75_28315.
- Acetate => Acetyl-CoA. ATP + Acetate + CoA <=> AMP + Diphosphate + Acetyl-CoA (R00235, EC 6.2.1.1). Catalysed by acetyl-CoA synthetase: acs (ONR75_01660), ONR75_20795, ONR75_29195.
- N-Formylderivatives => Formate. Formamide + H2O <=> Formate + Ammonia (R00524, EC 3.5.1.49). Catalysed by formamidase: ONR75_11745, ONR75_23250.
- N-Formylderivatives => Formate. 10-Formyltetrahydrofolate + H2O <=> Formate + Tetrahydrofolate (R00944, EC 3.5.1.10). Catalysed by formyltetrahydrofolate deformylase: purU (ONR75_24675).
- meso-Tartaric acid <=> 2-Hydroxy-3-oxosuccinate. meso-Tartaric acid + NAD+ <=> 2-Hydroxy-3-oxosuccinate + NADH + H+ (R02545, EC 1.1.1.93). Catalysed by tartrate dehydrogenase/decarboxylase / D-malate dehydrogenase: ONR75_00970, ONR75_28730.
- (R,R)-Tartaric acid <=> 2-Hydroxy-3-oxosuccinate. (R,R)-Tartaric acid + NAD+ <=> 2-Hydroxy-3-oxosuccinate + NADH + H+ (R06180, EC 1.1.1.93). Catalysed by tartrate dehydrogenase/decarboxylase / D-malate dehydrogenase: ONR75_00970, ONR75_28730.

[Modules complete in this genome]
- Glycine cleavage system (M00621)
